modelseed (mishakula-group/BioEMMA_article): superpathway of chorismate metabolism
Organism: an organism or community that the file does not name
8 reactions and 6 genes.
The model file names no subsystems; reactions are grouped by the subsystem or pathway that their identifiers have in BiGG, VMH, KEGG or MetaCyc, so a group may be only a fragment of its pathway.

reaction | equation | compartment | EC | gene rule | PMID
rxn08333_c0: 1,4-dihydroxy-2-naphthoate octaprenyltransferase | 1-4-Dihydroxy-2-naphthoate + Farnesylfarnesylgeraniol → CO2 + PPi + 2-Demethylmenaquinol 8 | cytosol | 2.5.1.74 | BJKHBEAE_03226 | -
rxn08130_c0: S-adenosylmethione:2-demthylmenaquinole methyltransferase (menaquinone 8) | S-Adenosyl-L-methionine + 2-Demethylmenaquinol 8 ⇌ S-Adenosyl-homocysteine + H+ + Menaquinol 8 | cytosol | 2.1.1.163 | BJKHBEAE_03108 | -
rxn08353_c0: 5-demethylubiquinone-8 methyltransferase | S-Adenosyl-L-methionine + 2-Octaprenyl-3-methyl-5-hydroxy-6-methoxy-1,4-benzoquinol ⇌ S-Adenosyl-homocysteine + H+ + Ubiquinol-8 | cytosol | 2.1.1.64 | BJKHBEAE_01075 | -
rxn09039_c0: 2-Octaprenyl-6-methoxy-benzoquinol methylase | S-Adenosyl-L-methionine + 2-Octaprenyl-6-methoxy-1,4-benzoquinol ⇌ S-Adenosyl-homocysteine + H+ + 2-Octaprenyl3-methyl-6-methoxy- 1,4-benzoquinol | cytosol | 2.1.1.201 | BJKHBEAE_03108 | -
rxn00299_c0: GTP 7,8-8,9-dihydrolase | H2O + GTP → Formate + H+ + 7,8-Dihydroneopterin 3'-triphosphate | cytosol | 3.5.4.16 | BJKHBEAE_02627 | -
rxn00418_c0: rxn00418 | ATP + L-Serine → PPi + (L-Seryl)adenylate | cytosol | 2.7.7.- | BJKHBEAE_03194 | -
rxn01093_c0: ATP:2,3-dihydroxybenzoate adenylyltransferase | ATP + 2,3-Dihydroxybenzoate → PPi + (2,3-Dihydroxybenzoyl)adenylate | cytosol | 2.7.7.58 | BJKHBEAE_03186 | -
rxn40674_c0: 5-demethylubiquinone-8 methyltransferase | S-Adenosyl-L-methionine + 2-Octaprenyl-3-methyl-5-hydroxy-6-methoxy-1,4-benzoquinone → S-Adenosyl-homocysteine + H+ + Ubiquinol-8 | cytosol | 2.1.1.64 | - | -

Genes: BJKHBEAE_03226, BJKHBEAE_01075, BJKHBEAE_02627, BJKHBEAE_03194, BJKHBEAE_03108, BJKHBEAE_03186